Oxidative phosphorylation - Cyanobacterium sp. DS4
KEGG pathway cyd00190
Organism: Cyanobacterium sp. DS4 (Prokaryotes > Bacteria > Cyanobacteriota > Cyanobacterium)
Projected from a reference pathway through KEGG orthologs, so not all of it need apply to this organism.
Only part of this genome's gene assignments is listed here.
Class: Metabolism > Energy metabolism

Reactions
* Succinate + Quinone => Fumarate + Hydroquinone. Quinone + Succinate <=> Hydroquinone + Fumarate (R02164, EC 1.3.5.1). Catalysed by succinate dehydrogenase iron-sulfur subunit: Dongsha4_14950.
* Ubiquinone + NADH + H+ => Ubiquinol + NAD+. Ubiquinone + NADH + H+ + 4 H+ <=> Ubiquinol + NAD+ + 4 H+ (R11945, EC 7.1.1.2). Catalysed by NAD(P)H-quinone oxidoreductase subunit 1: nuoH (Dongsha4_14180); NAD(P)H-quinone oxidoreductase subunit 3: ndhC (Dongsha4_07000); NAD(P)H-quinone oxidoreductase subunit 4L: nuoK (Dongsha4_04525); NAD(P)H-quinone oxidoreductase subunit 5: Dongsha4_13870; NAD(P)H-quinone oxidoreductase subunit K: ndhK (Dongsha4_07005); NAD(P)H-quinone oxidoreductase subunit N: Dongsha4_04765.

Other genes on the map
* cydB (Dongsha4_07680): cytochrome bd ubiquinol oxidase subunit II [K00426; EC 7.1.1.7]
* ppk1 (Dongsha4_11555): polyphosphate kinase [K00937; EC 2.7.4.1]
* atpE (Dongsha4_06120): F-type H+-transporting ATPase subunit c [K02110]
* atpA (Dongsha4_06140): F-type H+/Na+-transporting ATPase subunit alpha [K02111; EC 7.1.2.2, 7.2.2.1]
* atpD (Dongsha4_07630): F-type H+/Na+-transporting ATPase subunit beta [K02112; EC 7.1.2.2, 7.2.2.1]
* ctaD (Dongsha4_03300): cytochrome c oxidase subunit I [K02274; EC 7.1.1.9]

Modules complete in this genome
* NAD(P)H:quinone oxidoreductase, chloroplasts and cyanobacteria (M00145)
* Cytochrome c oxidase, prokaryotes (M00155)
* F-type ATPase, prokaryotes and chloroplasts (M00157)
